A KEGG organism pathway
Organism: Gloeobacter morelensis (Prokaryotes > Bacteria > Cyanobacteriota > Gloeobacter)
Projected from a reference pathway through KEGG orthologs, so not all of it need apply to this organism.

Reaction sequence 1
1) IMP => Xanthosine 5'-phosphate. IMP + NAD+ + H2O <=> Xanthosine 5'-phosphate + NADH + H+ (R01130, EC 1.1.1.205). Catalysed by IMP dehydrogenase: ISF26_02065.
2) Xanthosine 5'-phosphate => GMP. ATP + Xanthosine 5'-phosphate + Ammonia <=> AMP + Diphosphate + GMP (R01230, EC 6.3.5.2). Catalysed by GMP synthase (glutamine-hydrolysing): guaA (ISF26_18160). Alternatively: ATP + Xanthosine 5'-phosphate + L-Glutamine + H2O <=> AMP + Diphosphate + GMP + L-Glutamate (R01231, EC 6.3.5.2). Catalysed by GMP synthase (glutamine-hydrolysing): guaA.
3) GMP <=> GDP. ATP + GMP <=> ADP + GDP (R00332, EC 2.7.4.8). Catalysed by guanylate kinase: gmk (ISF26_04270).
4) GDP <=> GTP. ATP + GDP <=> ADP + GTP (R00330, EC 2.7.4.6). Catalysed by nucleoside-diphosphate kinase: ndk (ISF26_15075).

Reaction sequence 2
1) UMP <=> UDP. ATP + UMP <=> ADP + UDP (R00158, EC 2.7.4.22). Catalysed by uridylate kinase: ISF26_22540.
2) UDP <=> UTP. ATP + UDP <=> ADP + UTP (R00156, EC 2.7.4.6). Catalysed by nucleoside-diphosphate kinase: ndk.
3) UTP => CTP. ATP + UTP + Ammonia <=> ADP + Orthophosphate + CTP (R00571, EC 6.3.4.2). Catalysed by CTP synthase: ISF26_04750. Alternatively: ATP + UTP + L-Glutamine + H2O <=> ADP + Orthophosphate + CTP + L-Glutamate (R00573, EC 6.3.4.2). Catalysed by CTP synthase: ISF26_04750.
4) CTP <=> CDP. ATP + CDP <=> ADP + CTP (R00570, EC 2.7.4.6). Catalysed by nucleoside-diphosphate kinase: ndk.

Reaction sequence 3
1) IMP => N6-(1,2-Dicarboxyethyl)-AMP. GTP + IMP + L-Aspartate <=> GDP + Orthophosphate + N6-(1,2-Dicarboxyethyl)-AMP (R01135, EC 6.3.4.4). Catalysed by adenylosuccinate synthase: ISF26_20725.
2) N6-(1,2-Dicarboxyethyl)-AMP => AMP. N6-(1,2-Dicarboxyethyl)-AMP <=> Fumarate + AMP (R01083, EC 4.3.2.2). Catalysed by adenylosuccinate lyase: ISF26_13555.
3) AMP <=> ADP. ATP + AMP <=> 2 ADP (R00127, EC 2.7.4.3). Catalysed by adenylate kinase: ISF26_16800.
4) ADP <=> ATP. ATP + NDP <=> ADP + Nucleoside triphosphate (R00331, EC 2.7.4.6). Catalysed by nucleoside-diphosphate kinase: ndk.

Reaction sequence 4
1) ADP => dADP. dADP + Thioredoxin disulfide + H2O <=> Thioredoxin + ADP (R02017, EC 1.17.4.1). Catalysed by ribonucleoside-diphosphate reductase alpha chain: ISF26_03915.
2) dADP <=> dATP. ATP + dADP <=> ADP + dATP (R01137, EC 2.7.4.6). Catalysed by nucleoside-diphosphate kinase: ndk.
3) New starting compound: GDP => dGDP. dGDP + Thioredoxin disulfide + H2O <=> GDP + Thioredoxin (R02019, EC 1.17.4.1). Catalysed by ribonucleoside-diphosphate reductase alpha chain: ISF26_03915.
4) dGDP <=> dGTP. ATP + dGDP <=> ADP + dGTP (R01857, EC 2.7.4.6). Catalysed by nucleoside-diphosphate kinase: ndk.
5) New starting compound: CDP => dCDP. dCDP + Thioredoxin disulfide + H2O <=> Thioredoxin + CDP (R02024, EC 1.17.4.1). Catalysed by ribonucleoside-diphosphate reductase alpha chain: ISF26_03915.
6) dCDP <=> dCTP. ATP + dCDP <=> ADP + dCTP (R02326, EC 2.7.4.6). Catalysed by nucleoside-diphosphate kinase: ndk.
7) New starting compound: UDP <=> dUDP. dUDP + Thioredoxin disulfide + H2O <=> Thioredoxin + UDP (R02018, EC 1.17.4.1). Catalysed by ribonucleoside-diphosphate reductase alpha chain: ISF26_03915.
8) dUDP <=> dUTP. ATP + dUDP <=> ADP + dUTP (R02331, EC 2.7.4.6). Catalysed by nucleoside-diphosphate kinase: ndk.

Reaction sequence 5
1) UDP <=> dUDP. Reaction R02018 (ISF26_03915), as in step 7 of reaction sequence 4.
2) dUDP <=> dUTP. Reaction R02331 (ndk), as in step 8 of reaction sequence 4.
3) dUTP => dUMP. dUTP + H2O <=> dUMP + Diphosphate (R02100, EC 3.6.1.23). Catalysed by dUTP diphosphatase: dut (ISF26_21645).
4) dUMP => dTMP. 5,10-Methylenetetrahydrofolate + dUMP + NADPH + H+ <=> Tetrahydrofolate + dTMP + NADP+ (R06613, EC 2.1.1.148). Catalysed by thymidylate synthase (FAD): ISF26_22650.
5) dTMP => dTDP. ATP + dTMP <=> ADP + dTDP (R02094, EC 2.7.4.9). Catalysed by dTMP kinase: ISF26_17715.
6) dTDP <=> dTTP. ATP + dTDP <=> ADP + dTTP (R02093, EC 2.7.4.6). Catalysed by nucleoside-diphosphate kinase: ndk.

Reaction sequence 6 (genes listed for only part of it)
1) AMP => IMP. Reaction R00181. No gene is listed for this step.
2) IMP => Inosine. IMP + H2O <=> Inosine + Orthophosphate (R01126, EC 3.1.3.5). Catalysed by 5'/3'-nucleotidase: surE (ISF26_04105); 5'-nucleotidase / UDP-sugar diphosphatase: ISF26_11795.
3) From the substrate of step 1: AMP => Adenosine. AMP + H2O <=> Adenosine + Orthophosphate (R00183, EC 3.1.3.5). Catalysed by 5'/3'-nucleotidase: surE; 5'-nucleotidase / UDP-sugar diphosphatase: ISF26_11795.
4) Adenosine => Inosine. Adenosine + H2O <=> Inosine + Ammonia (R01560, EC 3.5.4.4). Catalysed by adenosine deaminase: ISF26_07350; purine-nucleoside/S-methyl-5'-thioadenosine phosphorylase / adenosine deaminase: pgeF (ISF26_07170).
5) Inosine <=> Hypoxanthine. Inosine + Orthophosphate <=> Hypoxanthine + alpha-D-Ribose 1-phosphate (R01863, EC 2.4.2.1). Catalysed by purine-nucleoside/S-methyl-5'-thioadenosine phosphorylase / adenosine deaminase: pgeF.
6) Hypoxanthine => Xanthine. Reaction R01768 or R01769. No gene is listed for this step.
7) Xanthine => Urate. Reaction R02103 or R02107. No gene is listed for this step.

Reaction sequence 7 (genes listed for only part of it)
1) GMP => Guanosine. GMP + H2O <=> Guanosine + Orthophosphate (R01227, EC 3.1.3.5). Catalysed by 5'/3'-nucleotidase: surE; 5'-nucleotidase / UDP-sugar diphosphatase: ISF26_11795.
2) Guanosine <=> Guanine. Guanosine + Orthophosphate <=> Guanine + alpha-D-Ribose 1-phosphate (R02147, EC 2.4.2.1). Catalysed by purine-nucleoside/S-methyl-5'-thioadenosine phosphorylase / adenosine deaminase: pgeF.
3) Guanine => Xanthine. Reaction R01676. No gene is listed for this step.
4) Xanthine => Urate. Reaction R02103 or R02107. No gene is listed for this step.

Further reactions
Adenine <=> AMP. AMP + Diphosphate <=> Adenine + 5-Phospho-alpha-D-ribose 1-diphosphate (R00190, EC 2.4.2.7). Catalysed by adenine phosphoribosyltransferase: ISF26_01550.
Hypoxanthine => IMP. IMP + Diphosphate <=> Hypoxanthine + 5-Phospho-alpha-D-ribose 1-diphosphate (R01132, EC 2.4.2.8). Catalysed by hypoxanthine phosphoribosyltransferase: hpt (ISF26_03340).
dGMP => Deoxyguanosine. dGMP + H2O <=> Deoxyguanosine + Orthophosphate (R01968, EC 3.1.3.5). Catalysed by 5'/3'-nucleotidase: surE; 5'-nucleotidase / UDP-sugar diphosphatase: ISF26_11795.
Guanine => GMP. GMP + Diphosphate <=> Guanine + 5-Phospho-alpha-D-ribose 1-diphosphate (R01229, EC 2.4.2.8). Catalysed by hypoxanthine phosphoribosyltransferase: hpt.
dGMP <=> dGDP. ATP + dGMP <=> ADP + dGDP (R02090, EC 2.7.4.8). Catalysed by guanylate kinase: gmk.
Cytosine => Uracil. Cytosine + H2O <=> Uracil + Ammonia (R00974, EC 3.5.4.1). Catalysed by cytosine/creatinine deaminase: ISF26_22900.
Uracil => UMP. UMP + Diphosphate <=> Uracil + 5-Phospho-alpha-D-ribose 1-diphosphate (R00966, EC 2.4.2.9). Catalysed by uracil phosphoribosyltransferase: upp (ISF26_20165); pyrimidine operon attenuation protein / uracil phosphoribosyltransferase: pyrR (ISF26_17490).
UMP => Uridine. UMP + H2O <=> Uridine + Orthophosphate (R00963, EC 3.1.3.5). Catalysed by 5'/3'-nucleotidase: surE; 5'-nucleotidase / UDP-sugar diphosphatase: ISF26_11795.
CMP => Cytidine. CMP + H2O <=> Cytidine + Orthophosphate (R00511, EC 3.1.3.5). Catalysed by 5'/3'-nucleotidase: surE; 5'-nucleotidase / UDP-sugar diphosphatase: ISF26_11795.
CMP <=> CDP. ATP + CMP <=> ADP + CDP (R00512, EC 2.7.4.25). Catalysed by pantoate ligase / CMP/dCMP kinase: ISF26_08480.
dUMP => dUDP. ATP + dUMP <=> ADP + dUDP (R02098, EC 2.7.4.9). Catalysed by dTMP kinase: ISF26_17715.
dUMP => Deoxyuridine. dUMP + H2O <=> Deoxyuridine + Orthophosphate (R02102, EC 3.1.3.5). Catalysed by 5'/3'-nucleotidase: surE; 5'-nucleotidase / UDP-sugar diphosphatase: ISF26_11795.
dCMP => Deoxycytidine. dCMP + H2O <=> Deoxycytidine + Orthophosphate (R01664, EC 3.1.3.5). Catalysed by 5'/3'-nucleotidase: surE; 5'-nucleotidase / UDP-sugar diphosphatase: ISF26_11795.
dCMP <=> dCDP. ATP + dCMP <=> ADP + dCDP (R01665, EC 2.7.4.25). Catalysed by pantoate ligase / CMP/dCMP kinase: ISF26_08480.
dCTP => dUTP. dCTP + H2O <=> dUTP + Ammonia (R02325, EC 3.5.4.13). Catalysed by dCTP deaminase: ISF26_14930.
dTMP => Thymidine. dTMP + H2O <=> Thymidine + Orthophosphate (R01569, EC 3.1.3.5). Catalysed by 5'/3'-nucleotidase: surE; 5'-nucleotidase / UDP-sugar diphosphatase: ISF26_11795.
dTTP => dTMP. dTTP + H2O <=> dTMP + Diphosphate (R11323, EC 3.6.1.-). Catalysed by nucleoside triphosphate pyrophosphatase: maf (ISF26_05550).
Adenosine <=> Adenine. Adenosine + Orthophosphate <=> Adenine + alpha-D-Ribose 1-phosphate (R01561, EC 2.4.2.1). Catalysed by purine-nucleoside/S-methyl-5'-thioadenosine phosphorylase / adenosine deaminase: pgeF.
Xanthine => Xanthosine 5'-phosphate. Xanthosine 5'-phosphate + Diphosphate <=> Xanthine + 5-Phospho-alpha-D-ribose 1-diphosphate (R02142, EC 2.4.2.8). Catalysed by hypoxanthine phosphoribosyltransferase: hpt.
Xanthosine 5'-phosphate => Xanthosine. Xanthosine 5'-phosphate + H2O <=> Xanthosine + Orthophosphate (R02719, EC 3.1.3.5). Catalysed by 5'/3'-nucleotidase: surE; 5'-nucleotidase / UDP-sugar diphosphatase: ISF26_11795.
UTP => UMP. UTP + H2O <=> UMP + Diphosphate (R00662, EC 3.6.1.-). Catalysed by nucleoside triphosphate pyrophosphatase: maf.
CTP => CMP. CTP + H2O <=> CMP + Diphosphate (R00515, EC 3.6.1.-). Catalysed by nucleoside triphosphate pyrophosphatase: maf.
XTP => Xanthosine 5'-phosphate. XTP + H2O <=> Xanthosine 5'-phosphate + Diphosphate (R02720, EC 3.6.1.66). Catalysed by XTP/dITP diphosphohydrolase: rdgB (ISF26_16430).
dIDP <=> dITP. ATP + dIDP <=> ADP + dITP (R03530, EC 2.7.4.6). Catalysed by nucleoside-diphosphate kinase: ndk.
dITP => 2'-Deoxyinosine 5'-phosphate. dITP + H2O <=> 2'-Deoxyinosine 5'-phosphate + Diphosphate (R03531, EC 3.6.1.66). Catalysed by XTP/dITP diphosphohydrolase: rdgB.
2'-Deoxyinosine 5'-phosphate => Deoxyinosine. 2'-Deoxyinosine 5'-phosphate + H2O <=> Deoxyinosine + Orthophosphate (R12958, EC 3.1.3.5). Catalysed by 5'/3'-nucleotidase: surE; 5'-nucleotidase / UDP-sugar diphosphatase: ISF26_11795.
IDP <=> ITP. ATP + IDP <=> ADP + ITP (R00722, EC 2.7.4.6). Catalysed by nucleoside-diphosphate kinase: ndk.
dAMP <=> dADP. ATP + dAMP <=> ADP + dADP (R01547, EC 2.7.4.3). Catalysed by adenylate kinase: ISF26_16800.
dAMP => Deoxyadenosine. dAMP + H2O <=> Deoxyadenosine + Orthophosphate (R02088, EC 3.1.3.5). Catalysed by 5'/3'-nucleotidase: surE; 5'-nucleotidase / UDP-sugar diphosphatase: ISF26_11795.
Deoxyadenosine => Deoxyinosine. Deoxyadenosine + H2O <=> Deoxyinosine + Ammonia (R02556, EC 3.5.4.4). Catalysed by adenosine deaminase: ISF26_07350.

This pathway is Nucleotide metabolism - Gloeobacter morelensis.
KEGG pathway gml01232
Class: Pathway map

Modules complete in this genome
Adenine ribonucleotide biosynthesis, IMP => ADP,ATP (M00049)
Guanine ribonucleotide biosynthesis, IMP => GDP,GTP (M00050)
Pyrimidine ribonucleotide biosynthesis, UMP => UDP/UTP,CDP/CTP (M00052)
